Vitamin B12 metabolism in Paenibacillus sp HGF7
Subsystem of AGORA2 Paenibacillus sp HGF7, a genome-scale metabolic model of Paenibacillus sp HGF7, version 2.01. It holds 26 reactions and 13 genes.
Reactions are grouped by the subsystem they have in other AGORA2 strains.

- Adenosyl cobyrinate diamide + 4 ATP + 4 L-glutamine + 4 H2O → adenosyl-cobyric acid + 4 ADP + 4 L-glutamate + 4 H+ + 4 phosphate in the cytoplasm. adenosylcobyric acid synthase (glutamine-hydrolysing) (EC 6.3.5.10), encoded by HMPREF9413_RS23375.
- adenosyl-cobyric acid + 1-Aminopropan-2-ol ⇌ Adenosyl cobinamide + H2O in the cytoplasm. adenosylcobinamide amidohydrolase (EC 3.5.1.90), encoded by HMPREF9413_RS16580.
- Adenosyl cobinamide + ATP → Adenosyl cobinamide phosphate + ADP + H+ in the cytoplasm. Adenosyl cobinamide kinase (EC 2.7.1.156), encoded by HMPREF9413_RS23395.
- Adenosyl cobinamide phosphate + GTP + H+ → Adenosine-GDP-cobinamide + Diphosphate in the cytoplasm. Adenosyl cobinamide phosphate guanyltransferase (EC 2.7.1.156), encoded by HMPREF9413_RS23395.
- Adenosine-GDP-cobinamide + N1-(alpha-D-ribosyl)-5,6-dimethylbenzimidazole → Adenosylcobalamin + GMP + H+ in the cytoplasm. Adenosylcobalamin 5-phosphate synthase (EC 3.1.3.73), encoded by HMPREF9413_RS23385.
- Adenosyl cobinamide + GTP → Adenosyl cobinamide phosphate + GDP + H+ in the cytoplasm. Adenosyl cobinamide kinase (GTP) (EC 2.7.1.156), encoded by HMPREF9413_RS23395.
- ATP + Cobinamide + H+ ⇌ Adenosyl cobinamide + triphosphate(5-) in the cytoplasm. Cobinamide adenyltransferase (EC 2.5.1.17), no gene assigned.
- adenosyl-cobyric acid + 1-Aminopropan-2-ol + ATP → Adenosyl cobinamide + ADP + H+ + phosphate in the cytoplasm. adenosylcobinamide-phosphate synthase (EC 6.3.1.10), encoded by HMPREF9413_RS23390.
- adenosyl-cobyric acid + D-1-Aminopropan-2-ol O-phosphate + ATP → Adenosyl cobinamide phosphate + ADP + H+ + phosphate in the cytoplasm. adenosylcobinamide-phosphate synthase (EC 6.3.1.10), encoded by HMPREF9413_RS23390.
- cobalt-precorrin 8 ⇌ Cobyrinate in the cytoplasm. precorrin-8X methylmutase (EC 5.4.1.2), encoded by HMPREF9413_RS09020.
- 2 S-Adenosyl-L-methionine + Coproporphyrinogen III → 2 CO2 + 2 5-Deoxyadenosine + 2 L-methionine + Protoporphyrinogen IX in the cytoplasm. Oxygen Independent coproporphyrinogen-III oxidase (EC 1.3.99.22), no gene assigned.
- 2 Cob(II)yrinate a,c diamide + NADH → 2 Cob(I)yrinate a,c diamide + H+ + NAD+ in the cytoplasm. cob(II)yrinic acid a,c-diamide reductase (EC 1.16.8.1), encoded by HMPREF9413_RS28070.
- S-Adenosyl-L-methionine + Precorrin 3B → S-Adenosyl-L-homocysteine + 3 H+ + Precorrin 4 in the cytoplasm. precorrin-3B C17-methyltransferase (EC 2.1.1.131), encoded by HMPREF9413_RS09005.
- S-Adenosyl-L-methionine + Precorrin 1 ⇌ S-Adenosyl-L-homocysteine + dihydrosirohydrochlorin in the cytoplasm. S adenosyl L methionine precorrin 1 C methyltransferase, encoded by HMPREF9413_RS14015.
- S-Adenosyl-L-methionine + Uroporphyrinogen III ⇌ S-Adenosyl-L-homocysteine + H+ + Precorrin 1 in the cytoplasm. S adenosyl L methionine uroporphyrinogen III C methyltransferase, encoded by HMPREF9413_RS14015.
- S-Adenosyl-L-methionine + dihydrosirohydrochlorin → S-Adenosyl-L-homocysteine + H+ + Precorrin 3 A in the cytoplasm. precorrin-2 C20-methyltransferase (EC 2.1.1.130), encoded by HMPREF9413_RS09035.
- dihydrosirohydrochlorin + NAD+ → H+ + NADH + sirohydrochlorin in the cytoplasm. sirohydrochlorin dehydrogenase (NAD) (EC 1.3.1.76, 2.1.1.107), no gene assigned.
- Co2+ + sirohydrochlorin → cobalt-precorrin 2 + H+ in the cytoplasm. sirohydrochlorin cobaltochelatase, irreversible (EC 4.99.1.3), encoded by HMPREF9413_RS09010.
- S-Adenosyl-L-methionine + cobalt-precorrin 2 → S-Adenosyl-L-homocysteine + cobalt-precorrin 3 + H+ in the cytoplasm. precorrin-2 C20-methyltransferase (EC 2.1.1.130), encoded by HMPREF9413_RS09035.
- S-Adenosyl-L-methionine + cobalt-precorrin 3 → S-Adenosyl-L-homocysteine + cobalt-precorrin 4 in the cytoplasm. precorrin-3B C17-methyltransferase (EC 2.1.1.131), encoded by HMPREF9413_RS09005.
- S-Adenosyl-L-methionine + cobalt-precorrin 4 → S-Adenosyl-L-homocysteine + cobalt-precorrin 5 + H+ in the cytoplasm. precorrin-4 C11-methyltransferase (EC 2.1.1.133), encoded by HMPREF9413_RS09040.
- Fe2+ + sirohydrochlorin → 3 H+ + Siroheme in the cytoplasm. sirohydrochlorin ferrochelatase (EC 2.1.1.107, 1.3.1.76, 4.99.1.4), no gene assigned.
- S-Adenosyl-L-methionine + Precorrin 4 → S-Adenosyl-L-homocysteine + H+ + Precorrin 5 in the cytoplasm. precorrin-4 C11-methyltransferase (EC 2.1.1.133), encoded by HMPREF9413_RS09040.
- H+ + Precorrin 8 → Hydrogenobyrinate in the cytoplasm. precorrin-8X methylmutase (EC 5.4.1.2), encoded by HMPREF9413_RS09020.
- N1-(5-Phospho-alpha-D-ribosyl)-5,6-dimethylbenzimidazole + H2O → phosphate + N1-(alpha-D-ribosyl)-5,6-dimethylbenzimidazole in the cytoplasm. alpha-ribazole 5-phosphate phosphatase (EC 3.1.3.-), no gene assigned.
- H+ + L-Threonine O-3-phosphate → D-1-Aminopropan-2-ol O-phosphate + CO2 in the cytoplasm. threonine-phosphate decarboxylase (EC 4.1.1.81), encoded by HMPREF9413_RS23380.